One subsystem of scfa_id (SysBioChalmers/nomenclature-toolbox), a genome-scale metabolic model of an organism or community that the file does not name: 15 reactions and 21 genes.
The model file names no subsystems; reactions are grouped by the subsystem or pathway that their identifiers have in BiGG, VMH, KEGG or MetaCyc, so a group may be only a fragment of its pathway.

1. 2-Phospho-D-glycerate hydro-lyase, EC 4.2.1.11
   2-Phospho-D-glycerate ⇌ H2O + Phosphoenolpyruvate  (cytosol)
   Genes: kb|g.84.peg.679

2. ATP:pyruvate O2-phosphotransferase, EC 2.7.1.40
   ATP + Pyruvate ⇌ ADP + Phosphoenolpyruvate  (cytosol)
   Genes: kb|g.84.peg.1152

3. ATP:oxaloacetate carboxy-lyase (transphosphorylating), EC 4.1.1.49
   H+ + ATP + Oxaloacetate ⇌ ADP + CO2 + Phosphoenolpyruvate  (cytosol)
   Genes: kb|g.84.peg.535

4. Arbutin 6-phosphate glucohydrolase, EC 3.2.1.86
   H2O + Arbutin-6P → beta-D-Glucose 6-phosphate + Quinol  (cytosol)
   Genes: kb|g.84.peg.874 or kb|g.84.peg.1126 or kb|g.84.peg.250 or kb|g.84.peg.708

5. beta-D-Glucose 6-phosphate ketol-isomerase, EC 5.3.1.9
   beta-D-Glucose 6-phosphate ⇌ D-fructose-6-phosphate  (cytosol)
   Genes: kb|g.84.peg.114

6. ATP:D-glucose 6-phosphotransferase, EC 2.7.1.1, 2.7.1.2
   ATP + beta-D-Glucose ⇌ ADP + beta-D-Glucose 6-phosphate  (cytosol)
   Genes: kb|g.84.peg.1078

7. alpha-D-Glucose 6-phosphate ketol-isomerase, EC 5.1.3.15, 5.3.1.9
   D-glucose-6-phosphate ⇌ beta-D-Glucose 6-phosphate  (cytosol)
   Genes: kb|g.84.peg.114

8. alpha-D-Glucose 1-epimerase, EC 5.1.3.3
   D-Glucose ⇌ beta-D-Glucose  (cytosol)
   Genes: kb|g.84.peg.2153

9. (S)-Lactate:NAD+ oxidoreductase, EC 1.1.1.27
   NAD + L-Lactate ⇌ H+ + NADH + Pyruvate  (cytosol)
   Genes: kb|g.84.peg.1206 or kb|g.84.peg.1506

10. D-Glyceraldehyde-3-phosphate:NAD+ oxidoreductase(phosphorylating), EC 1.2.1.12, 1.2.1.59
   Phosphate + NAD + Glyceraldehyde3-phosphate ⇌ NADH + 1,3-Bisphospho-D-glycerate  (cytosol)
   Genes: kb|g.84.peg.772

11. ATP:3-phospho-D-glycerate 1-phosphotransferase, EC 2.7.2.3
   H+ + ATP + 3-Phosphoglycerate ⇌ ADP + 1,3-Bisphospho-D-glycerate  (cytosol)
   Genes: kb|g.84.peg.972

12. Ethanol:NAD+ oxidoreductase, EC 1.1.1.1, 1.1.1.71
   NAD + Ethanol ⇌ H+ + NADH + Acetaldehyde  (cytosol)
   Genes: kb|g.84.peg.816 or kb|g.84.peg.316 or kb|g.84.peg.599 or kb|g.84.peg.2187

13. Salicin 6-phosphate glucohydrolase, EC 3.2.1.86
   H2O + Salicin-6P → beta-D-Glucose 6-phosphate + Saligenin  (cytosol)
   Genes: kb|g.84.peg.874 or kb|g.84.peg.1126 or kb|g.84.peg.250 or kb|g.84.peg.708

14. 2-Phospho-D-glycerate 2,3-phosphomutase, EC 5.4.2.1, 5.4.2.11, 5.4.2.12
   2-Phospho-D-glycerate ⇌ 3-Phosphoglycerate  (cytosol)
   Genes: kb|g.84.peg.2142 or kb|g.84.peg.1414

15. D-Glyceraldehyde-3-phosphate ketol-isomerase, EC 5.3.1.1
   Glyceraldehyde3-phosphate ⇌ Glycerone-phosphate  (cytosol)
   Genes: kb|g.84.peg.862

Subsystem: Glycolysis / Gluconeogenesis